One subsystem of Pseudomonas putida KT2440 merged with RP_model_1_4 (brsynth/rptools), a genome-scale metabolic model of Pseudomonas putida KT2440: 8 reactions and 10 genes.

- CoA + O-acetyl-L-serine <-> acetyl-CoA + L-serine in the cytoplasm. R5F46211E (EC 2.3.1.30), encoded by Q88PL0_PSEPK.
- CoA + O-acetyl-L-homoserine <-> acetyl-CoA + L-homoserine in the cytoplasm. R872A45AB (EC 2.3.1.31), encoded by METX_PSEPK and Q88CT2_PSEPK.
- ATP + L-homoserine -> H(+) + O-phosphonato-L-homoserine(2-) + ADP in the cytoplasm. RE3CAD578 (EC 2.7.1.39), encoded by Q88RK8_PSEPK.
- O-acetyl-L-serine + hydrogen sulfide -> acetate + L-cysteine in the cytoplasm. RA0B9C5E6 (EC 2.5.1.47, 2.5.1.65), encoded by Q88E95_PSEPK or Q88MC0_PSEPK.
- homocysteine zwitterion + 5-methyltetrahydropteroyltri-L-glutamate <-> tetrahydropteroyltri-L-glutamate + L-methionine in the cytoplasm. RB1465468 (EC 2.1.1.14), encoded by Q88JF1_PSEPK.
- H2O + ATP + L-methionine -> diphosphate + S-adenosyl-L-methionine + phosphate in the cytoplasm. R276A6E5E (EC 2.5.1.6), encoded by METK_PSEPK.
- homocysteine zwitterion + betaine -> N,N-dimethylglycine + L-methionine in the cytoplasm. RD072B213 (EC 2.1.1.5), no gene assigned.
- H(+) + NH4(+) + 2-oxobutanoate + succinate <-> H2O + O-succinyl-L-homoserine in the cytoplasm. RFF976BE2 (EC 2.5.1.48, 4.2.99.9), encoded by Q88E72_PSEPK or Q88Q39_PSEPK.

Subsystem: seed:Methionine Biosynthesis/Homoserine to Homocysteine using Cysteine